Lactobacillus casei UW1 (Tjmoutinho/Lactobacillus): Peptidoglycan biosynthesis
Organism: Lacticaseibacillus casei UW1
7 reactions and 5 genes.
The model file names no subsystems; reactions are grouped by the subsystem or pathway that their identifiers have in BiGG, VMH, KEGG or MetaCyc, so a group may be only a fragment of its pathway.

1. UDP-N-acetylmuramoyl-L-alanyl-D-glutamate:L-lysine gamma-ligase (ADP-forming) (rxn02009_c), EC 6.3.2.7
   ATP + L-Lysine + UDP-N-acetylmuramoyl-L-alanyl-D-glutamate ⇌ ADP + Phosphate + H+ + UDP-N-acetylmuramoyl-L-alanyl-D-glutamyl-L-lysine  (cytosol)
   Genes: 1051660_._3_._peg_._695

2. Undecaprenyl-diphosphate phosphohydrolase (rxn03901_c), EC 3.6.1.27
   H2O + Bactoprenyl diphosphate → Phosphate + 2 H+ + Undecaprenylphosphate  (cytosol)
   Genes: 1051660_._3_._peg_._884

3. UDPMurAc(oyl-L-Ala-D-gamma-Glu-L-Lys-D-Ala-D-Ala):undecaprenyl-phosphate phospho-N-acetylmuramoyl-pentapeptide-transferase (rxn03903_c), EC 2.7.8.13
   Undecaprenylphosphate + UDPMurAc(oyl-L-Ala-D-gamma-Glu-L-Lys-D-Ala-D-Ala) ⇌ UMP + MurAc(oyl-L-Ala-D-gamma-Glu-L-Lys-D-Ala-D-Ala)-diphospho- undecaprenol  (cytosol)
   Genes: 1051660_._3_._peg_._1282

4. UDP-N-acetylmuramoyl-L-alanyl-gamma-D-glutamyl-meso-2,6-diaminopimeloyl-D-alanyl-D-alanine:undecaprenyl-phosphate phospho-N-acetylmuramoyl-pentapeptide-transferase (rxn03904_c), EC 2.7.8.13
   Undecaprenylphosphate + UDP-N-acetylmuramoyl-L-alanyl-D-glutamyl-6-carboxy-L-lysyl-D-alanyl- D-alanine ⇌ UMP + Undecaprenyl-diphospho-N-acetylmuramoyl-L-alanyl-D-glutamyl-meso-2-6-diaminopimeloyl-D-alanyl-D-alanine  (cytosol)
   Genes: 1051660_._3_._peg_._1282

5. UDP-N-acetyl-D-glucosamine:undecaprenyl-diphospho-N-acetylmuramoyl-L-alanyl-gamma-D-glutamyl-meso-2,6-diaminopimeloyl-D-alanyl-D-alanine 4-beta-N-acetylglucosaminlytransferase (rxn03408_c), EC 2.4.1.227
   UDP-N-acetylglucosamine + Undecaprenyl-diphospho-N-acetylmuramoyl-L-alanyl-D-glutamyl-meso-2-6-diaminopimeloyl-D-alanyl-D-alanine ⇌ UDP + Undecaprenyl-diphospho-N-acetylmuramoyl--N-acetylglucosamine-L-ala-D-glu-meso-2-6-diaminopimeloyl-D-ala-D-ala  (cytosol)
   Genes: 1051660_._3_._peg_._1284

6. UDP-N-acetyl-D-glucosamine:N-acetyl-alpha-D-muramyl(oyl-L-Ala-gamma-D-Glu-L-Lys-D-Ala-D-Ala)-diphosphoundecaprenol 4-beta-N-acetylglucosaminlytransferase (rxn03933_c), EC 2.4.1.227
   UDP-N-acetylglucosamine + MurAc(oyl-L-Ala-D-gamma-Glu-L-Lys-D-Ala-D-Ala)-diphospho- undecaprenol ⇌ UDP + Undecaprenyl-diphospho-N-acetylmuramoyl-(N-acetylglucosamine)-L-alanyl-gamma-D-glutamyl-L-lysyl-D-alanyl-D-alanine  (cytosol)
   Genes: 1051660_._3_._peg_._1284

7. Undecaprenyl-diphospho-N-acetylmuramoyl-(N-acetylglucosamine)-L-alanyl-gamma-D-glutamyl-L-lysyl-D-alanyl-D-alanine:ammonia ligase (ADP-forming) (rxn03407_c), EC 6.3.5.-
   ATP + NH3 + Undecaprenyl-diphospho-N-acetylmuramoyl-(N-acetylglucosamine)-L-alanyl-gamma-D-glutamyl-L-lysyl-D-alanyl-D-alanine → ADP + Phosphate + H+ + Undecaprenyl-diphospho-N-acetylmuramoyl-(N-acetylglucosamine)-L-alanyl-D-isoglutaminyl-L-lysyl-D-alanyl-D-alanine  (cytosol)
   Genes: 1051660_._3_._peg_._1689